Drug metabolism in Salmonella enterica subsp enterica serovar Enteritidis str CDC 2010K 1747
Subsystem of AGORA2 Salmonella enterica subsp enterica serovar Enteritidis str CDC 2010K 1747, a genome-scale metabolic model of Salmonella enterica subsp enterica serovar Enteritidis str CDC 2010K 1747, version 2.01. It holds 11 reactions and 2 genes.

1. 5-aminosalicylic acid acetylation
   5-Aminosalicylic Acid (Mesalamine) + Acetyl-CoA => N-Acetyl-5-Aminosalicylic Acid + Coenzyme A  (cytosol)
   Genes: 885387.3.2631_48.peg

2. Chloramphenicol Microbiota nitroreduction, periplasmatic
   Chloramphenicol [periplasm] + proton [cytosol] + Nicotinamide adenine dinucleotide phosphate - reduced [cytosol] <=> Water [cytosol] + Nicotinamide adenine dinucleotide phosphate [cytosol] + Nitrosochloramphenicol [periplasm]

3. Cytochrome Cbb3 oxidase (Ubiquinol), periplasmatic
   4 proton [cytosol] + 0.5 O2 [cytosol] + Ubiquinol-8 [cytosol] => Water [cytosol] + 4 proton [periplasm] + Ubiquinone-8 [cytosol]

4. Clonazepam Microbiota nitroreduction, periplasmatic
   Clonazepam [periplasm] + 3 proton [cytosol] + 3 Nicotinamide adenine dinucleotide phosphate - reduced [cytosol] <=> 7-Aminoclonazepam [periplasm] + 2 Water [cytosol] + 3 Nicotinamide adenine dinucleotide phosphate [cytosol]

5. Cytosine Deaminase (5-Fluorocytosine)
   5-Fluorocytosine + Water + proton => 5-Fluorouracil + Ammonium  (cytosol)
   Genes: 885387.3.4741.peg

6. H+/K+ Gastric/Non-Gastric P-ATPase And ABC ATPase, periplasmatic, EC 3.6.3.10, 3.6.3.12
   ATP [cytosol] + Water [cytosol] + potassium [periplasm] => ADP [cytosol] + proton [periplasm] + potassium [cytosol] + hydrogenphosphate [cytosol]

7. 5-aminosalicylic acid acetylation
   Acetyl-CoA + Isoniazid <=> N-Acetylisoniazid + Coenzyme A  (cytosol)
   Genes: 885387.3.2631_48.peg

8. Nitrazepam Microbiota nitroreduction, periplasmatic
   3 proton [periplasm] + 3 Nicotinamide adenine dinucleotide phosphate - reduced [cytosol] + Nitrazepam, Benzalin, Neozepam [periplasm] <=> 7-Amino Nitrozepam [periplasm] + 2 Water [periplasm] + 3 Nicotinamide adenine dinucleotide phosphate [cytosol]

9. Selenate reductase (2-demethylmenaquinone), periplasmatic
   2-Demethylmenaquinol 8 [cytosol] + selenate [periplasm] => 2-Demethylmenaquinone 8 [cytosol] + Water [periplasm] + selenite [periplasm]

10. Selenate reductase (Menaquinol), periplasmatic
   Menaquinol 8 [cytosol] + selenate [periplasm] => Water [periplasm] + Menaquinone 8 [cytosol] + selenite [periplasm]

11. NAD(P) transhydrogenase, periplasmatic, EC 1.6.1.1
   2 proton [periplasm] + Nicotinamide adenine dinucleotide - reduced [cytosol] + Nicotinamide adenine dinucleotide phosphate [cytosol] => 2 proton [cytosol] + Nicotinamide adenine dinucleotide [cytosol] + Nicotinamide adenine dinucleotide phosphate - reduced [cytosol]